De Novo Triacylglycerol Biosynthesis TG(18:1(11Z)/16:1(9Z)/18:3(9Z,12Z,15Z)) (SMP0021807, PW022682)

Organism: Homo sapiens
Category: Metabolic

Description
A triglyceride (TG, triacylglycerol, TAG, or triacylglyceride) is an ester derived from glycerol and three fatty acids. Triglycerides are the main constituents of body fat in humans and other animals, as well as vegetable fat. They are also present in the blood to enable the bidirectional transference of adipose fat and blood glucose from the liver, and are a major component of human skin oils. (Wikipedia) De novo biosynthesis of triglycerides is also known as the phosphatidic acid pathway, and it is mainly associated with the liver and adipose tissue. All membrane-localized enzymes are coloured dark green in the image. First, dihydroxyacetone phosphate (or glycerone phosphate) from glycolysis is used by the cytosolic enzyme glycerol-3-phosphate dehydrogenase [NAD(+)] to synthesize sn-glycerol 3-phosphate. Second, the mitochondrial outer membrane enzyme glycerol-3-phosphate acyltransferase esterifies an acyl-group to the sn-1 position of sn-glycerol 3-phosphate to form 1-acyl-sn-glycerol 3-phosphate (lysophosphatidic acid or LPA). The next three steps are localized to the endoplasmic reticulum membrane. The enzyme 1-acyl-sn-glycerol-3-phosphate acyltransferase converts LPA into phosphatidic acid (1,2-diacyl-sn-glycerol 3-phosphate) by esterifying an acyl-group to the sn-2 position of the glycerol backbone. Next, magnesium-dependent phosphatidate phosphatase catalyzes the conversion of phosphatidic acid into diacylglycerol. Last, the enzyme diacylglycerol O-acyltransferase synthesizes triacylglycerol from diacylglycerol and a fatty acyl-CoA.

Proteins
Glycerol-3-phosphate acyltransferase 1, mitochondrial (GPAM, Q9HCL2); Glycerol-3-phosphate dehydrogenase [NAD(+)], cytoplasmic (GPD1, P21695); 1-acyl-sn-glycerol-3-phosphate acyltransferase alpha (AGPAT1, Q99943); Diacylglycerol O-acyltransferase 1 (DGAT1, O75907); Phosphatidate phosphatase LPIN1 (LPIN1, Q14693)

Metabolites
Coenzyme A; DG(18:1(11Z)/16:1(9Z)/0:0); Dihydroxyacetone phosphate; Glycerol 3-phosphate; Hydrogen Ion; LPA(18:1(11Z)/0:0); NAD; NADH; PA(18:1(11Z)/16:1(9Z)); Palmitoleyl-CoA; Phosphate; TG(18:1(11Z)/16:1(9Z)/18:3(9Z,12Z,15Z)); Water; alpha-Linolenoyl-CoA; cis-Vaccenoyl-CoA

Reactions
1. NADH + Dihydroxyacetone phosphate + Hydrogen Ion => NAD + Glycerol 3-phosphate; catalyst: Glycerol-3-phosphate dehydrogenase [NAD(+)], cytoplasmic (GPD1)
2. Glycerol 3-phosphate + cis-Vaccenoyl-CoA => Coenzyme A + LPA(18:1(11Z)/0:0); catalyst: Glycerol-3-phosphate acyltransferase 1, mitochondrial (GPAM)
3. Palmitoleyl-CoA + LPA(18:1(11Z)/0:0) => Coenzyme A + PA(18:1(11Z)/16:1(9Z)); catalyst: 1-acyl-sn-glycerol-3-phosphate acyltransferase alpha (AGPAT1)
4. Water + PA(18:1(11Z)/16:1(9Z)) => DG(18:1(11Z)/16:1(9Z)/0:0) + Phosphate; catalyst: Phosphatidate phosphatase LPIN1 (LPIN1)
5. alpha-Linolenoyl-CoA + DG(18:1(11Z)/16:1(9Z)/0:0) => Coenzyme A + TG(18:1(11Z)/16:1(9Z)/18:3(9Z,12Z,15Z)); catalyst: Diacylglycerol O-acyltransferase 1 (DGAT1)

Linked pathways
Glycolysis via Dihydroxyacetone phosphate

References
PMID 18238778, PMID 21873652, PMID 16214399, PMID 8944226, PMID 24549054, PMID 7772607, PMID 14702039, PMID 17974005